Fructose and mannose metabolism in Limosilactobacillus reuteri subsp. reuteri JCM 1112 = DSM 20016
Subsystem of KBase model GCF_000016825.1, a genome-scale metabolic model of Limosilactobacillus reuteri subsp. reuteri JCM 1112 = DSM 20016. It holds 3 reactions and 3 genes.
The model file names no subsystems; reactions are grouped by the subsystem or pathway that their identifiers have in BiGG, VMH, KEGG or MetaCyc, so a group may be only a fragment of its pathway.

reaction | equation | compartment | EC | gene rule | PMID
D-Fructose 1-phosphate D-glyceraldehyde-3-phosphate-lyase | D-fructose-1-phosphate <-> Glycerone-phosphate + D-Glyceraldehyde | cytosol | 4.1.2.13 | LREU_RS01220 | -
D-Glucitol:NAD+ 2-oxidoreductase | NAD + Sorbitol <-> NADH + H+ + D-Fructose | cytosol | 1.1.1.124, 1.1.1.138, 1.1.1.14 | LREU_RS09680 | -
D-Mannose 6-phosphate 1,6-phosphomutase | D-mannose-6-phosphate <-> D-Mannose1-phosphate | cytosol | 5.4.2.8 | LREU_RS01985 | -

Genes: LREU_RS01220, LREU_RS09680, LREU_RS01985